GCA_003086385 (mjrimon/Sulfolobus-panGEM): valproate beta-oxidation
Organism: an organism or community that the file does not name
45 reactions and 3 genes.
The model file names no subsystems; reactions are grouped by the subsystem or pathway that their identifiers have in BiGG, VMH, KEGG or MetaCyc, so a group may be only a fragment of its pathway.

1. Butanoyl-CoA:oxygen 2-oxidoreductase, EC 1.3.8.1
   Crotonyl-CoA + FADH2 -> H+ + FAD + Butyryl-CoA  (cytosol)
   Genes: gp_WP_011279022_1

2. (S)-3-Hydroxybutanoyl-CoA:NAD+ oxidoreductase, EC 1.1.1.35
   NAD + (S)-3-Hydroxybutyryl-CoA <-> H+ + NADH + Acetoacetyl-CoA  (cytosol)
   Genes: gp_WP_011278437_1

3. 2-Methylpropanoyl-CoA:oxygen 2,3-oxidoreductase, EC 1.3.8.1
   O2 + 2 Isobutyryl-CoA -> 2 H2O + 2 Methacrylyl-CoA  (cytosol)
   Genes: gp_WP_011279022_1

4. (S)-3-Hydroxyisobutyryl-CoA hydro-lyase, EC 4.2.1.17
   H2O + Methacrylyl-CoA <-> (S)-3-Hydroxyisobutyryl-CoA  (cytosol)
   Genes: gp_WP_011278446_1 and gp_WP_011278437_1

5. Enoyl-CoA hydratase, EC 4.2.1.17
   H+ + H2O + Methacrylyl-CoA <-> 3-Hydroxyisobutyryl-CoA  (cytosol)
   Genes: gp_WP_011278446_1 and gp_WP_011278437_1

6. 3-Hydroxypropionyl-CoA hydro-lyase, EC 4.2.1.116
   3-Hydroxypropanoyl-CoA <-> H2O + Acrylyl-CoA  (cytosol)
   Genes: gp_WP_011278446_1 and gp_WP_011278437_1

7. (S)-2-methylbutanoyl-CoA:oxygen 2,3-oxidoreductase, EC 1.3.8.1
   O2 + 2 2-Methylbutyryl-CoA -> 2 H2O + 2 Tiglyl-CoA  (cytosol)
   Genes: gp_WP_011279022_1

8. (2S,3S)-3-Hydroxy-2-methylbutanoyl-CoA hydro-liase, EC 4.2.1.17
   2-methyl-3-hydroxy-butyryl-CoA <-> H2O + Tiglyl-CoA  (cytosol)
   Genes: gp_WP_011278446_1 and gp_WP_011278437_1

9. Enoyl-CoA-hydratase-1, EC 4.2.1.17
   H+ + H2O + Tiglyl-CoA <-> 3-Hydroxy-2-methyl-butyryl-CoA  (cytosol)
   Genes: gp_WP_011278446_1 and gp_WP_011278437_1

10. 3-Hydroxyisopentyl-CoA hydro-lyase, EC 4.2.1.17
   3-Hydroxyisovaleryl-CoA <-> H+ + H2O + Dimethylacryloyl-CoA  (cytosol)
   Genes: gp_WP_011278446_1 and gp_WP_011278437_1

11. (S)-3-Hydroxydodecanoyl-CoA hydro-lyase, EC 4.2.1.74
   (S)-3-Hydroxydodecanoyl-CoA <-> H2O + (2E)-Dodecenoyl-CoA  (cytosol)
   Genes: gp_WP_011278446_1 and gp_WP_011278437_1

12. (S)-3-Hydroxyhexadecanoyl-CoA:NAD+ oxidoreductase, EC 1.1.1.35
   NAD + (S)-3-Hydroxyhexadecanoyl-CoA <-> H+ + NADH + 3-Oxopalmitoyl-CoA  (cytosol)
   Genes: gp_WP_011278437_1

13. (S)-3-Hydroxyhexadecanoyl-CoA hydro-lyase, EC 4.2.1.74
   (S)-3-Hydroxyhexadecanoyl-CoA <-> H2O + (2E)-Hexadecenoyl-CoA  (cytosol)
   Genes: gp_WP_011278446_1 and gp_WP_011278437_1

14. (S)-3-Hydroxydodecanoyl-CoA:NAD+ oxidoreductase, EC 1.1.1.35
   NAD + (S)-3-Hydroxydodecanoyl-CoA <-> H+ + NADH + 3-Oxododecanoyl-CoA  (cytosol)
   Genes: gp_WP_011278437_1

15. (S)-Hydroxydecanoyl-CoA:NAD+ oxidoreductase, EC 1.1.1.35
   NAD + (S)-Hydroxydecanoyl-CoA <-> H+ + NADH + 3-Oxodecanoyl-CoA  (cytosol)
   Genes: gp_WP_011278437_1

16. (S)-Hydroxydecanoyl-CoA hydro-lyase, EC 4.2.1.74
   (S)-Hydroxydecanoyl-CoA <-> H2O + (2E)-Decenoyl-CoA  (cytosol)
   Genes: gp_WP_011278446_1 and gp_WP_011278437_1

17. (S)-Hydroxyoctanoyl-CoA:NAD+ oxidoreductase, EC 1.1.1.35
   NAD + (S)-Hydroxyoctanoyl-CoA <-> H+ + NADH + 3-Oxooctanoyl-CoA  (cytosol)
   Genes: gp_WP_011278437_1

18. (S)-Hydroxyoctanoyl-CoA hydro-lyase, EC 4.2.1.74
   (S)-Hydroxyoctanoyl-CoA <-> H2O + (2E)-Octenoyl-CoA  (cytosol)
   Genes: gp_WP_011278446_1 and gp_WP_011278437_1

19. (S)-Hydroxyhexanoyl-CoA:NAD+ oxidoreductase, EC 1.1.1.35
   NAD + (S)-Hydroxyhexanoyl-CoA <-> H+ + NADH + 3-Oxohexanoyl-CoA  (cytosol)
   Genes: gp_WP_011278437_1

20. (S)-Hydroxyhexanoyl-CoA hydro-lyase, EC 4.2.1.74
   (S)-Hydroxyhexanoyl-CoA <-> H2O + (2E)-Hexenoyl-CoA  (cytosol)
   Genes: gp_WP_011278446_1 and gp_WP_011278437_1

21. Hexanoyl-CoA:(acceptor) 2,3-oxidoreductase, EC 1.3.8.1
   H+ + FAD + Hexanoyl-CoA <-> FADH2 + (2E)-Hexenoyl-CoA  (cytosol)
   Genes: gp_WP_011279022_1

22. 3alpha,7alpha,24-trihydroxy-5beta-cholestanoyl-CoA:NAD+ oxidoreductase, EC 1.1.1.35
   NAD + 3alpha,7alpha,24-Trihydroxy-5beta-cholestanoyl-CoA <-> H+ + NADH + 3alpha,7alpha-Dihydroxy-5beta-24-oxocholestanoyl-CoA  (cytosol)
   Genes: gp_WP_011278437_1

23. 3alpha,7alpha,12alpha,24-tetrahydroxy-5beta-cholestanoyl-CoA:NAD+ oxidoreductase, EC 1.1.1.35
   NAD + 3alpha,7alpha,12alpha,24-Tetrahydroxy-5beta-cholestanoyl-CoA <-> H+ + NADH + 3alpha,7alpha,12alpha-Trihydroxy-5beta-24-oxocholestanoyl-CoA  (cytosol)
   Genes: gp_WP_011278437_1

24. 3alpha,7alpha,12alpha,24-tetrahydroxy-5beta-cholestanoyl-CoA:NAD+ oxidoreductase, EC 1.1.1.35
   NAD + (24R,25R)-3alpha,7alpha,12alpha,24-Tetrahydroxy-5beta-cholestan-26- oyl-CoA <-> H+ + NADH + 3alpha,7alpha,12alpha-Trihydroxy-5beta-24-oxocholestanoyl-CoA  (cytosol)
   Genes: gp_WP_011278437_1

25. (3S)-3-Hydroxyacyl-CoA:NAD+ oxidoreductase, EC 1.1.1.35
   NAD + (Hydroxymethylphenyl)succinyl-CoA <-> H+ + NADH + Benzoylsuccinyl-CoA  (cytosol)
   Genes: gp_WP_011278437_1

26. cis-2-Methyl-5-isopropylhexa-2,5-dienoyl-CoA hydro-lyase, EC 4.2.1.17
   H2O + cis-2-Methyl-5-isopropylhexa-2,5-dienoyl-CoA <-> 3-Hydroxy-2,6-dimethyl-5-methylene-heptanoyl-CoA  (cytosol)
   Genes: gp_WP_011278446_1 and gp_WP_011278437_1

27. trans-2-Methyl-5-isopropylhexa-2,5-dienoyl-CoA hydro-lyase, EC 4.2.1.17
   H2O + trans-2-Methyl-5-isopropylhexa-2,5-dienoyl-CoA <-> 3-Hydroxy-2,6-dimethyl-5-methylene-heptanoyl-CoA  (cytosol)
   Genes: gp_WP_011278446_1 and gp_WP_011278437_1

28. (S)-3-hydroxyacyl-CoA:NAD+ oxidoreductase, EC 1.1.1.35
   H+ + NADH + 3-Oxoadipyl-CoA -> NAD + (3S)-3-Hydroxyadipyl-CoA  (cytosol)
   Genes: gp_WP_011278437_1

29. (3S)-3-hydroxyacyl-CoA hydro-lyase, EC 4.2.1.17
   H2O + 5-Carboxy-2-pentenoyl-CoA <-> H+ + (3S)-3-Hydroxyadipyl-CoA  (cytosol)
   Genes: gp_WP_011278446_1 and gp_WP_011278437_1

30. (3S)-3-Hydroxyacyl-CoA:NAD+ oxidoreductase, EC 1.1.1.35
   NAD + (S)-3-Hydroxyacyl-CoA <-> H+ + NADH + 3-Oxoacyl-CoA  (cytosol)
   Genes: gp_WP_011278437_1

31. (3S)-3-Hydroxyacyl-CoA hydro-lyase, EC 4.2.1.74
   (S)-3-Hydroxyacyl-CoA <-> H2O + trans-2-Enoyl-CoA  (cytosol)
   Genes: gp_WP_011278446_1 and gp_WP_011278437_1

32. (3R)-3-Hydroxyacyl-CoA hydro-lyase, EC 4.2.1.17
   (R)-3-Hydroxyacyl-CoA <-> H2O + cis-2,3-Dehydroacyl-CoA  (cytosol)
   Genes: gp_WP_011278446_1 and gp_WP_011278437_1

33. (S)-3-Hydroxytetradecanoyl-CoA:NAD+ oxidoreductase, EC 1.1.1.35
   H+ + NADH + 3-Oxotetradecanoyl-CoA -> NAD + (S)-3-Hydroxytetradecanoyl-CoA  (cytosol)
   Genes: gp_WP_011278437_1

34. (S)-3-Hydroxytetradecanoyl-CoA hydro-lyase, EC 4.2.1.74
   (S)-3-Hydroxytetradecanoyl-CoA <-> H2O + (2E)-Tetradecenoyl-CoA  (cytosol)
   Genes: gp_WP_011278446_1 and gp_WP_011278437_1

35. rxn07679, EC 4.2.1.74
   3-Hydroxy-OPC8-CoA <-> H2O + trans-2-Enoyl-OPC8-CoA  (cytosol)
   Genes: gp_WP_011278446_1 and gp_WP_011278437_1

36. rxn07680, EC 1.1.1.35
   NAD + 3-Hydroxy-OPC8-CoA <-> H+ + NADH + 3-Oxo-OPC8-CoA  (cytosol)
   Genes: gp_WP_011278437_1

37. rxn07683, EC 4.2.1.74
   3-Hydroxy-OPC6-CoA <-> H2O + trans-2-Enoyl-OPC6-CoA  (cytosol)
   Genes: gp_WP_011278446_1 and gp_WP_011278437_1

38. rxn07684, EC 1.1.1.35
   NAD + 3-Hydroxy-OPC6-CoA <-> H+ + NADH + 3-Oxo-OPC6-CoA  (cytosol)
   Genes: gp_WP_011278437_1

39. rxn07687, EC 4.2.1.74
   3-Hydroxy-OPC4-CoA <-> H2O + trans-2-Enoyl-OPC4-CoA  (cytosol)
   Genes: gp_WP_011278446_1 and gp_WP_011278437_1

40. rxn07688, EC 1.1.1.35
   NAD + 3-Hydroxy-OPC4-CoA <-> H+ + NADH + 3-Oxo-OPC4-CoA  (cytosol)
   Genes: gp_WP_011278437_1

41. 3-hydroxy-5-methylhex-4-enoyl-CoA hydro-lyase, EC 4.2.1.17
   H2O + (2E)-5-Methylhexa-2,4-dienoyl-CoA <-> 3-Hydroxy-5-methylhex-4-enoyl-CoA  (cytosol)
   Genes: gp_WP_011278446_1 and gp_WP_011278437_1

42. 3-hydroxy-5-methylhex-4-enoyl-CoA:NAD+ oxidoreductase, EC 1.1.1.35
   NAD + 3-Hydroxy-5-methylhex-4-enoyl-CoA <-> H+ + NADH + 5-Methyl-3-oxo-4-hexenoyl-CoA  (cytosol)
   Genes: gp_WP_011278437_1

43. 3-hydroxyacyl-CoA dehydratase (3-hydroxyoctadecanoyl-CoA), EC 4.2.1.17
   (S)-3-Hydroxyoctadecanoyl-CoA <-> H2O + (2E)-Octadecenoyl-CoA  (cytosol)
   Genes: gp_WP_011278446_1 and gp_WP_011278437_1

44. 3-hydroxyacyl-CoA dehydrogenase (3-oxooctadecanoyl-CoA), EC 1.1.1.35
   NAD + (S)-3-Hydroxyoctadecanoyl-CoA -> H+ + NADH + 3-Oxostearoyl-CoA  (cytosol)
   Genes: gp_WP_011278437_1

45. 3-Hydroxy-2-methylpropanoate:NAD+ oxidoreductase, EC 1.1.1.35
   NAD + (2R)-3-hydroxy-2-methylpropanoate <-> H+ + NADH + (2S)-2-methyl-3-oxopropanoate  (cytosol)
   Genes: gp_WP_011278437_1

Genes: gp_WP_011279022_1, gp_WP_011278437_1, gp_WP_011278446_1